guanosine deoxyribonucleotides de novo biosynthesis II in an organism or community that the file does not name
Subsystem of UTI89 (PaulineGHG/aucomana), a genome-scale metabolic model of an organism or community that the file does not name. It holds 4 reactions and 7 genes.

1. ribonucleoside diphosphate reductase 1
   GDP + a reduced thioredoxin → dGDP + an oxidized thioredoxin + H2O  (cytosol)
   Genes: (UTI89_C3035) or (UTI89_C2516) or (UTI89_C3155) or (UTI89_C2515) or (UTI89_C3036)

2. nucleoside diphosphate kinase
   dGDP + ATP → dGTP + ADP  (cytosol)
   Genes: UTI89_C2840

3. NrdD subunit of ribonucleoside-triphosphate reductase and anaerobic nucleoside-triphosphate reductase activating system
   formate + GTP + H+ → dGTP + CO2 + H2O  (cytosol)
   Genes: UTI89_C4842

4. ribonucleoside diphosphate reductase 1
   a reduced NrdH glutaredoxin-like protein + GDP → dGDP + an oxidized NrdH glutaredoxin-like protein + H2O  (cytosol)
   Genes: (UTI89_C3035) or (UTI89_C2516) or (UTI89_C3155) or (UTI89_C2515) or (UTI89_C3036)

Genes: UTI89_C2840, UTI89_C3035, UTI89_C2516, UTI89_C3155, UTI89_C2515, UTI89_C3036, UTI89_C4842